One subsystem of Lreu_3c6 (Lactobacillus_reuteri_MM41A_GEM), a genome-scale metabolic model of Limosilactobacillus reuteri: 6 reactions and 12 genes.
The model file names no subsystems; reactions are grouped by the subsystem or pathway that their identifiers have in BiGG, VMH, KEGG or MetaCyc, so a group may be only a fragment of its pathway.

1. D-serine dehydrogenase
   NADP+ + D-Serine ⇌ 2-Aminomalonate semialdehyde + H+ + NADPH  (cytosol)
   Genes: LRLP16767_RS06675
   Rhea 30107, 30108; MetaNetX MNXR97797

2. L-serine dehydrogenase, EC 1.1.1.276
   NADP+ + L-Serine ⇌ 2-Aminomalonate semialdehyde + H+ + NADPH  (cytosol)
   Genes: LRLP16767_RS06675
   Rhea 21596, 21597; KEGG R06126; MetaNetX MNXR101242

3. Glycine hydroxymethyltransferase, reversible, EC 2.1.2.1
   L-Serine + 5,6,7,8-Tetrahydrofolate ⇌ Glycine + H2O + 5,10-Methylenetetrahydrofolate  (cytosol)
   Genes: LRLP16767_RS08680 or LRLP16767_RS07345
   Rhea 15481, 15482; KEGG R00945; MetaNetX MNXR100142

4. Glycerate kinase, EC 2.7.1.165, 2.7.1.31
   ATP + (R)-Glycerate → D-Glycerate 2-phosphate + ADP + H+  (cytosol)
   Genes: LRLP16767_RS01795
   Rhea 27377, 27378; KEGG R08572; MetaNetX MNXR100329

5. L-serine deaminase, EC 4.3.1.15, 4.3.1.17, 4.3.1.19
   L-Serine → Ammonium + Pyruvate  (cytosol)
   Genes: (LRLP16767_RS01775 and LRLP16767_RS01770) or (b3708_missing or LRLP16767_RS01775 or b4471_missing or b2797_missing or b3117_missing)
   Rhea 19169, 19170; KEGG R00220, R00223; MetaNetX MNXR104339

6. L-threonine dehydrogenase, EC 1.1.1.103
   NAD+ + L-Threonine → L-2-Amino-3-oxobutanoate + H+ + NADH  (cytosol)
   Genes: LRLP16767_RS01975 or LRLP16767_RS02035
   Rhea 13161, 13162; KEGG R01465; MetaNetX MNXR103402

Subsystem: Glycine and Serine Metabolism